ME_matrix_GlcAer_WT (opencobra/cobratoolbox): Reactions with no subsystem (part 332 of 494)
Organism: an organism or community that the file does not name
61636 reactions.

- b0131_mRNA_2_degr + 380 H2O -> Orn_dim_inact + 92 AMP C10H12N5O7P + ATP C10H12N5O13P3 + 102 CMP C9H12N3O8P + degradosome_inact + 98 GMP C10H12N5O8P + 380 H+ + 88 UMP C9H11N2O9P. b0131_mRNA_degr2, no gene assigned.
- Orn_dim + 213 ATP C10H12N5O13P3 + b0133_mRNA_2 + degradosome + 213 H2O + 0.395769 b0133_min_slack + 284.635 b0133_max_slack <-> 213 ADP C10H12N5O10P2 + b0133_mRNA_2_degr + 213 H+ + 213 Phosphate. b0133_mRNA_degr1, no gene assigned.
- b0133_mRNA_2_degr + 851 H2O -> Orn_dim_inact + 204 AMP C10H12N5O7P + 214 CMP C9H12N3O8P + degradosome_inact + 235 GMP C10H12N5O8P + 851 H+ + 199 UMP C9H11N2O9P. b0133_mRNA_degr2, no gene assigned.
- Orn_dim + 198 ATP C10H12N5O13P3 + b0134_mRNA_2 + degradosome + 198 H2O + 0.424109 b0134_min_slack + 271.396 b0134_max_slack <-> 198 ADP C10H12N5O10P2 + b0134_mRNA_2_degr + 198 H+ + 198 Phosphate. b0134_mRNA_degr1, no gene assigned.
- b0134_mRNA_2_degr + 794 H2O -> Orn_dim_inact + 185 AMP C10H12N5O7P + ATP C10H12N5O13P3 + 213 CMP C9H12N3O8P + degradosome_inact + 221 GMP C10H12N5O8P + 794 H+ + 175 UMP C9H11N2O9P. b0134_mRNA_degr2, no gene assigned.
- Orn_dim + 119 ATP C10H12N5O13P3 + b0142_mRNA_2 + degradosome + 119 H2O + 0.701852 b0142_min_slack + 291.255 b0142_max_slack <-> 119 ADP C10H12N5O10P2 + b0142_mRNA_2_degr + 119 H+ + 119 Phosphate. b0142_mRNA_degr1, no gene assigned.
- b0142_mRNA_2_degr + 475 H2O -> Orn_dim_inact + 122 AMP C10H12N5O7P + 122 CMP C9H12N3O8P + degradosome_inact + 117 GMP C10H12N5O8P + 475 H+ + 115 UMP C9H11N2O9P. b0142_mRNA_degr2, no gene assigned.
- Orn_dim + 349 ATP C10H12N5O13P3 + b0143_mRNA_2 + degradosome + 349 H2O + 0.241309 b0143_min_slack + 317.732 b0143_max_slack <-> 349 ADP C10H12N5O10P2 + b0143_mRNA_2_degr + 349 H+ + 349 Phosphate. b0143_mRNA_degr1, no gene assigned.
- b0143_mRNA_2_degr + 1397 H2O -> Orn_dim_inact + 322 AMP C10H12N5O7P + ATP C10H12N5O13P3 + 391 CMP C9H12N3O8P + degradosome_inact + 390 GMP C10H12N5O8P + 1397 H+ + 294 UMP C9H11N2O9P. b0143_mRNA_degr2, no gene assigned.
- Orn_dim + 231 ATP C10H12N5O13P3 + b0144_mRNA_2 + degradosome + 231 H2O + 0.363783 b0144_min_slack + 350.829 b0144_max_slack <-> 231 ADP C10H12N5O10P2 + b0144_mRNA_2_degr + 231 H+ + 231 Phosphate. b0144_mRNA_degr1, no gene assigned.
- b0144_mRNA_2_degr + 926 H2O -> Orn_dim_inact + 208 AMP C10H12N5O7P + ATP C10H12N5O13P3 + 259 CMP C9H12N3O8P + degradosome_inact + 238 GMP C10H12N5O8P + 926 H+ + 221 UMP C9H11N2O9P. b0144_mRNA_degr2, no gene assigned.
- Orn_dim + 633 ATP C10H12N5O13P3 + b0149_mRNA_2 + degradosome + 633 H2O + 0.133119 b0149_min_slack + 377.307 b0149_max_slack <-> 633 ADP C10H12N5O10P2 + b0149_mRNA_2_degr + 633 H+ + 633 Phosphate. b0149_mRNA_degr1, no gene assigned.
- b0149_mRNA_2_degr + 2534 H2O -> Orn_dim_inact + 591 AMP C10H12N5O7P + ATP C10H12N5O13P3 + 636 CMP C9H12N3O8P + degradosome_inact + 762 GMP C10H12N5O8P + 2534 H+ + 545 UMP C9H11N2O9P. b0149_mRNA_degr2, no gene assigned.
- Orn_dim + 561 ATP C10H12N5O13P3 + b0150_mRNA_2 + degradosome + 561 H2O + 0.150374 b0150_min_slack + 205.202 b0150_max_slack <-> 561 ADP C10H12N5O10P2 + b0150_mRNA_2_degr + 561 H+ + 561 Phosphate. b0150_mRNA_degr1, no gene assigned.
- b0150_mRNA_2_degr + 2243 H2O -> Orn_dim_inact + 550 AMP C10H12N5O7P + ATP C10H12N5O13P3 + 563 CMP C9H12N3O8P + degradosome_inact + 587 GMP C10H12N5O8P + 2243 H+ + 543 UMP C9H11N2O9P. b0150_mRNA_degr2, no gene assigned.
- Orn_dim + 199 ATP C10H12N5O13P3 + b0151_mRNA_2 + degradosome + 199 H2O + 0.422516 b0151_min_slack + 344.21 b0151_max_slack <-> 199 ADP C10H12N5O10P2 + b0151_mRNA_2_degr + 199 H+ + 199 Phosphate. b0151_mRNA_degr1, no gene assigned.
- b0151_mRNA_2_degr + 797 H2O -> Orn_dim_inact + 148 AMP C10H12N5O7P + 208 CMP C9H12N3O8P + degradosome_inact + 246 GMP C10H12N5O8P + 797 H+ + 196 UMP C9H11N2O9P. b0151_mRNA_degr2, no gene assigned.
- Orn_dim + 222 ATP C10H12N5O13P3 + b0152_mRNA_2 + degradosome + 222 H2O + 0.378465 b0152_min_slack + 324.352 b0152_max_slack <-> 222 ADP C10H12N5O10P2 + b0152_mRNA_2_degr + 222 H+ + 222 Phosphate. b0152_mRNA_degr1, no gene assigned.
- b0152_mRNA_2_degr + 889 H2O -> Orn_dim_inact + 187 AMP C10H12N5O7P + 233 CMP C9H12N3O8P + degradosome_inact + 254 GMP C10H12N5O8P + 889 H+ + 216 UMP C9H11N2O9P. b0152_mRNA_degr2, no gene assigned.
- Orn_dim + 494 ATP C10H12N5O13P3 + b0153_mRNA_2 + degradosome + 494 H2O + 0.170157 b0153_min_slack + 344.21 b0153_max_slack <-> 494 ADP C10H12N5O10P2 + b0153_mRNA_2_degr + 494 H+ + 494 Phosphate. b0153_mRNA_degr1, no gene assigned.
- b0153_mRNA_2_degr + 1978 H2O -> Orn_dim_inact + 282 AMP C10H12N5O7P + 500 CMP C9H12N3O8P + degradosome_inact + 683 GMP C10H12N5O8P + 1978 H+ + 514 UMP C9H11N2O9P. b0153_mRNA_degr2, no gene assigned.
- Orn_dim + 320 ATP C10H12N5O13P3 + b0154_mRNA_2 + degradosome + 320 H2O + 0.263331 b0154_min_slack + 383.927 b0154_max_slack <-> 320 ADP C10H12N5O10P2 + b0154_mRNA_2_degr + 320 H+ + 320 Phosphate. b0154_mRNA_degr1, no gene assigned.
- b0154_mRNA_2_degr + 1280 H2O -> Orn_dim_inact + 262 AMP C10H12N5O7P + ATP C10H12N5O13P3 + 324 CMP C9H12N3O8P + degradosome_inact + 387 GMP C10H12N5O8P + 1280 H+ + 307 UMP C9H11N2O9P. b0154_mRNA_degr2, no gene assigned.
- b4169_def_cplx + 23 H2O -> Def_mono_inact + 2 ala-L + 2 arg-L + asn-L + b4169 [mitochondrion] + cys-L + for + gly + ile-L + 5 leu-L + 2 met-L + pro-L + 2 thr-L + trp-L + tyr-L + 2 val-L. b4169_maturation2, no gene assigned.
- b4171_m_Mg -> MiaA_mono. b4171_fold_spon, no gene assigned.
- b4177_m_GroEL.(7)ATP.transGroES + 7 H2O -> PurA_GroEL.(7)ADP.transGroES + 7 H+ + 7 Phosphate. b4177_fold_GroEL/ES_2, no gene assigned.
- PurA_GroEL.(7)ADP.transGroES -> GroEL.(7)ADP.transGroES + PurA_mono. b4177_fold_GroEL/ES_3, no gene assigned.
- b4179_m_GroEL.(7)ATP.transGroES + 7 H2O -> Rnr_GroEL.(7)ADP.transGroES + 7 H+ + 7 Phosphate. b4179_fold_GroEL/ES_2, no gene assigned.
- Rnr_GroEL.(7)ADP.transGroES -> GroEL.(7)ADP.transGroES + Rnr_mono. b4179_fold_GroEL/ES_3, no gene assigned.
- b4213_def_map_cplx + 20 H2O -> Def_mono_inact + Map_mono_inact + 5 ala-L + asn-L + b4213 [mitochondrion] + for + 2 ile-L + 3 leu-L + lys-L + met-L + phe-L + 2 ser-L + 2 thr-L + val-L. b4213_maturation2, no gene assigned.
- b4226_m_GroEL.(7)ATP.transGroES + 7 H2O -> Ppa_GroEL.(7)ADP.transGroES + 7 H+ + 7 Phosphate. b4226_fold_GroEL/ES_2, no gene assigned.
- Ppa_GroEL.(7)ADP.transGroES -> GroEL.(7)ADP.transGroES + Ppa_mono. b4226_fold_GroEL/ES_3, no gene assigned.
- Ppa_mono + H2O + Diphosphate -> Ppa_ppi_cplx. PPA_Ppa_A, no gene assigned.
- Ppa_ppi_cplx -> Ppa_pi_cplx. PPA_Ppa_B, no gene assigned.
- Ppa_pi_cplx -> H+ + 2 Phosphate + Ppa_mono_inact. PPA_Ppa_C, no gene assigned.
- Ppa_mono_inact -> Ppa_mono + DM_Ppa_mono_ProtM_min_slack + DM_Ppa_mono_ProtM_max_slack. Ppa_DREC, no gene assigned.
- Ppa_mono + DM_Ppa_mono_ProtM_min_slack + 100000 DM_Ppa_mono_ProtM_max_slack ->. DM_Ppa_mono, no gene assigned.
- b4227_def_map_cplx + 22 H2O -> Def_mono_inact + Map_mono_inact + 5 ala-L + arg-L + b4227 [mitochondrion] + for + ile-L + 3 leu-L + lys-L + 3 met-L + 4 ser-L + trp-L + 2 val-L. b4227_maturation2, no gene assigned.
- b4231_def_map_cplx + 10 H2O -> Def_mono_inact + Map_mono_inact + arg-L + asn-L + b4231 [mitochondrion] + for + ile-L + 2 leu-L + lys-L + 2 met-L + pro-L. b4231_maturation2, no gene assigned.
- b4260_m_GroEL.(7)ATP.transGroES + 7 H2O -> PepA_GroEL.(7)ADP.transGroES + 7 H+ + 7 Phosphate. b4260_fold_GroEL/ES_2, no gene assigned.
- PepA_GroEL.(7)ADP.transGroES -> GroEL.(7)ADP.transGroES + PepA_mono. b4260_fold_GroEL/ES_3, no gene assigned.
- PepA_mono + H2O + cgly -> PepA_cgly_cplx. AMPTASECG_PepA_A, no gene assigned.
- PepA_cgly_cplx -> PepA_cys-L_cplx. AMPTASECG_PepA_B, no gene assigned.
- PepA_cys-L_cplx -> cys-L + gly + PepA_mono_inact. AMPTASECG_PepA_C, no gene assigned.
- PepA_mono_inact -> PepA_mono + DM_PepA_mono_ProtM_min_slack + DM_PepA_mono_ProtM_max_slack. PepA_DREC, no gene assigned.
- PepA_mono + DM_PepA_mono_ProtM_min_slack + 100000 DM_PepA_mono_ProtM_max_slack ->. DM_PepA_mono, no gene assigned.
- PepA_mono + H2O + progly -> PepA_progly_cplx. AMPTASEPG_PepA_A, no gene assigned.
- PepA_progly_cplx -> PepA_pro-L_cplx. AMPTASEPG_PepA_B, no gene assigned.
- PepA_pro-L_cplx -> gly + pro-L + PepA_mono_inact. AMPTASEPG_PepA_C, no gene assigned.
- b4264_mRNA -> b4264_mRNA_1. b4264_mRNA_CONV, no gene assigned.
- b4290_def_map_cplx + 22 H2O -> Def_mono_inact + Map_mono_inact + 4 ala-L + arg-L + b4290 [mitochondrion] + for + gly + his-L + 3 ile-L + 5 leu-L + met-L + 4 phe-L + val-L. b4290_maturation2, no gene assigned.
- b4291_def_map_cplx + 34 H2O -> Def_mono_inact + Map_mono_inact + 3 ala-L + 3 arg-L + asn-L + b4291 [mitochondrion] + for + gly + ile-L + 7 leu-L + lys-L + met-L + 3 phe-L + 3 pro-L + 3 ser-L + 4 thr-L + 2 val-L. b4291_maturation2, no gene assigned.
- b4310_def_map_cplx + 20 H2O -> Def_mono_inact + Map_mono_inact + 6 ala-L + 2 asn-L + b4310 [mitochondrion] + for + 2 ile-L + leu-L + lys-L + 3 met-L + phe-L + ser-L + 2 thr-L. b4310_maturation2, no gene assigned.
- b4311_def_cplx + 24 H2O -> Def_mono_inact + 2 ala-L + b4311 [mitochondrion] + cys-L + for + gln-L + gly + 2 ile-L + 5 leu-L + 3 lys-L + met-L + phe-L + pro-L + 4 ser-L + val-L. b4311_maturation2, no gene assigned.
- b4371_m_GroEL.(7)ATP.transGroES + 7 H2O -> RsmC_GroEL.(7)ADP.transGroES + 7 H+ + 7 Phosphate. b4371_fold_GroEL/ES_2, no gene assigned.
- RsmC_GroEL.(7)ADP.transGroES -> GroEL.(7)ADP.transGroES + RsmC_mono. b4371_fold_GroEL/ES_3, no gene assigned.
- b4381_m_GroEL.(7)ATP.transGroES + 7 H2O -> DeoC_GroEL.(7)ADP.transGroES + 7 H+ + 7 Phosphate. b4381_fold_GroEL/ES_2, no gene assigned.
- DeoC_GroEL.(7)ADP.transGroES -> DeoC_mono + GroEL.(7)ADP.transGroES. b4381_fold_GroEL/ES_3, no gene assigned.
- b4382_m_GroEL.(7)ATP.transGroES + 7 H2O -> DeoA_GroEL.(7)ADP.transGroES + 7 H+ + 7 Phosphate. b4382_fold_GroEL/ES_2, no gene assigned.
- DeoA_GroEL.(7)ADP.transGroES -> DeoA_mono + GroEL.(7)ADP.transGroES. b4382_fold_GroEL/ES_3, no gene assigned.
- b4384_m_GroEL.(7)ATP.transGroES + 7 H2O -> DeoD_GroEL.(7)ADP.transGroES + 7 H+ + 7 Phosphate. b4384_fold_GroEL/ES_2, no gene assigned.
- DeoD_GroEL.(7)ADP.transGroES -> DeoD_mono + GroEL.(7)ADP.transGroES. b4384_fold_GroEL/ES_3, no gene assigned.
- b4392_def_map_cplx + 28 H2O -> Def_mono_inact + Map_mono_inact + 5 ala-L + 2 arg-L + b4392 [mitochondrion] + cys-L + for + gln-L + glu-L + gly + 3 leu-L + 2 lys-L + met-L + pro-L + 2 ser-L + 2 thr-L + trp-L + 4 val-L. b4392_maturation2, no gene assigned.
- b4464_def_map_cplx + 181 H2O -> Def_mono_inact + Map_mono_inact + 21 ala-L + 4 arg-L + 5 asn-L + 3 asp-L + b4464 [mitochondrion] + 2 cys-L + for + 5 gln-L + 2 glu-L + 23 gly + his-L + 15 ile-L + 23 leu-L + 4 lys-L + 8 met-L + 10 phe-L + 11 pro-L + 8 ser-L + 12 thr-L + 2 trp-L + 2 tyr-L + 19 val-L. b4464_maturation2, no gene assigned.
- AcT_EF-TU_inact -> AcT_EF-TU + AcT_EF-TU_Prot_min_slack + AcT_EF-TU_Prot_max_slack. AcT_EF-TU_RECYCL, no gene assigned.
- AcT_EF-TU + AcT_EF-TU_Prot_min_slack + 100000 AcT_EF-TU_Prot_max_slack ->. DM_AcT_EF-TU, no gene assigned.
- DU_23S_2449_inact -> DU_23S_2449 + DU_23S_2449_Prot_min_slack + DU_23S_2449_Prot_max_slack. DU_23S_2449_RECYCL, no gene assigned.
- DU_23S_2449 + DU_23S_2449_Prot_min_slack + 100000 DU_23S_2449_Prot_max_slack ->. DM_DU_23S_2449, no gene assigned.
- MeST_S12_inact -> MeST_S12 + MeST_S12_Prot_min_slack + MeST_S12_Prot_max_slack. MeST_S12_RECYCL, no gene assigned.
- MeST_S12 + MeST_S12_Prot_min_slack + 100000 MeST_S12_Prot_max_slack ->. DM_MeST_S12, no gene assigned.
- MeT_EF-TU_inact -> MeT_EF-TU + MeT_EF-TU_Prot_min_slack + MeT_EF-TU_Prot_max_slack. MeT_EF-TU_RECYCL, no gene assigned.
- MeT_EF-TU + MeT_EF-TU_Prot_min_slack + 100000 MeT_EF-TU_Prot_max_slack ->. DM_MeT_EF-TU, no gene assigned.
- MeT_L16_inact -> MeT_L16 + MeT_L16_Prot_min_slack + MeT_L16_Prot_max_slack. MeT_L16_RECYCL, no gene assigned.
- MeT_L16 + MeT_L16_Prot_min_slack + 100000 MeT_L16_Prot_max_slack ->. DM_MeT_L16, no gene assigned.
- MeT_L33_inact -> MeT_L33 + MeT_L33_Prot_min_slack + MeT_L33_Prot_max_slack. MeT_L33_RECYCL, no gene assigned.
- MeT_L33 + MeT_L33_Prot_min_slack + 100000 MeT_L33_Prot_max_slack ->. DM_MeT_L33, no gene assigned.
- MeT_L7/L12_inact -> MeT_L7/L12 + MeT_L7/L12_Prot_min_slack + MeT_L7/L12_Prot_max_slack. MeT_L7/L12_RECYCL, no gene assigned.
- MeT_L7/L12 + MeT_L7/L12_Prot_min_slack + 100000 MeT_L7/L12_Prot_max_slack ->. DM_MeT_L7/L12, no gene assigned.
- MeT_S11_inact -> MeT_S11 + MeT_S11_Prot_min_slack + MeT_S11_Prot_max_slack. MeT_S11_RECYCL, no gene assigned.
- MeT_S11 + MeT_S11_Prot_min_slack + 100000 MeT_S11_Prot_max_slack ->. DM_MeT_S11, no gene assigned.
- RimI_mono_inact -> RimI_mono + RimI_mono_Prot_min_slack + RimI_mono_Prot_max_slack. RimI_mono_RECYCL, no gene assigned.
- RimI_mono + RimI_mono_Prot_min_slack + 100000 RimI_mono_Prot_max_slack ->. DM_RimI_mono, no gene assigned.
- RimJ_mono_inact -> RimJ_mono + RimJ_mono_Prot_min_slack + RimJ_mono_Prot_max_slack. RimJ_mono_RECYCL, no gene assigned.
- RimL_mono_inact -> RimL_mono + RimL_mono_Prot_min_slack + RimL_mono_Prot_max_slack. RimL_mono_RECYCL, no gene assigned.
- H+ + Ammonia <-> Ammonium. NH3r, no gene assigned.
- PhoE_12ppd-R[e]_cplx -> PhoE_12ppd-R[p]_cplx. 12PPDRtex_PhoE[e]_B, no gene assigned.
- PhoE_12ppd-R[p]_cplx_R -> PhoE_12ppd-R[e]_cplx_R. 12PPDRtex_PhoE[e]_F, no gene assigned.
- OmpF_12ppd-R[e]_cplx -> OmpF_12ppd-R[p]_cplx. 12PPDRtex_OmpF[e]_B, no gene assigned.
- OmpF_12ppd-R[p]_cplx_R -> OmpF_12ppd-R[e]_cplx_R. 12PPDRtex_OmpF[e]_F, no gene assigned.
- OmpN_12ppd-R[e]_cplx -> OmpN_12ppd-R[p]_cplx. 12PPDRtex_OmpN[e]_B, no gene assigned.
- OmpN_12ppd-R[p]_cplx_R -> OmpN_12ppd-R[e]_cplx_R. 12PPDRtex_OmpN[e]_F, no gene assigned.
- OmpC_12ppd-R[e]_cplx -> OmpC_12ppd-R[p]_cplx. 12PPDRtex_OmpC[e]_B, no gene assigned.
- OmpC_12ppd-R[p]_cplx_R -> OmpC_12ppd-R[e]_cplx_R. 12PPDRtex_OmpC[e]_F, no gene assigned.
- PhoE_12ppd-S[e]_cplx -> PhoE_12ppd-S[p]_cplx. 12PPDStex_PhoE[e]_B, no gene assigned.
- PhoE_12ppd-S[p]_cplx_R -> PhoE_12ppd-S[e]_cplx_R. 12PPDStex_PhoE[e]_F, no gene assigned.
- OmpF_12ppd-S[e]_cplx -> OmpF_12ppd-S[p]_cplx. 12PPDStex_OmpF[e]_B, no gene assigned.
- OmpF_12ppd-S[p]_cplx_R -> OmpF_12ppd-S[e]_cplx_R. 12PPDStex_OmpF[e]_F, no gene assigned.
- OmpN_12ppd-S[e]_cplx -> OmpN_12ppd-S[p]_cplx. 12PPDStex_OmpN[e]_B, no gene assigned.
- OmpN_12ppd-S[p]_cplx_R -> OmpN_12ppd-S[e]_cplx_R. 12PPDStex_OmpN[e]_F, no gene assigned.
- OmpC_12ppd-S[e]_cplx -> OmpC_12ppd-S[p]_cplx. 12PPDStex_OmpC[e]_B, no gene assigned.
- OmpC_12ppd-S[p]_cplx_R -> OmpC_12ppd-S[e]_cplx_R. 12PPDStex_OmpC[e]_F, no gene assigned.
- MalE_MalF_MalG_MalK_14glucan[p]_cplx -> MalE_MalF_MalG_MalK_14glucan_cplx. 14GLUCANabcpp_MalE_MalF_MalG_MalK[p]_B, no gene assigned.
- LamB_14glucan[e]_cplx -> LamB_14glucan[p]_cplx. 14GLUCANtexi_LamB[e]_B, no gene assigned.
- PhoE_23camp[e]_cplx -> PhoE_23camp[p]_cplx. 23CAMPtex_PhoE[e]_B, no gene assigned.
- PhoE_23camp[p]_cplx_R -> PhoE_23camp[e]_cplx_R. 23CAMPtex_PhoE[e]_F, no gene assigned.
- OmpF_23camp[e]_cplx -> OmpF_23camp[p]_cplx. 23CAMPtex_OmpF[e]_B, no gene assigned.
- OmpF_23camp[p]_cplx_R -> OmpF_23camp[e]_cplx_R. 23CAMPtex_OmpF[e]_F, no gene assigned.
- OmpN_23camp[e]_cplx -> OmpN_23camp[p]_cplx. 23CAMPtex_OmpN[e]_B, no gene assigned.
- OmpN_23camp[p]_cplx_R -> OmpN_23camp[e]_cplx_R. 23CAMPtex_OmpN[e]_F, no gene assigned.
- OmpC_23camp[e]_cplx -> OmpC_23camp[p]_cplx. 23CAMPtex_OmpC[e]_B, no gene assigned.
- OmpC_23camp[p]_cplx_R -> OmpC_23camp[e]_cplx_R. 23CAMPtex_OmpC[e]_F, no gene assigned.
- PhoE_23ccmp[e]_cplx -> PhoE_23ccmp[p]_cplx. 23CCMPtex_PhoE[e]_B, no gene assigned.
- PhoE_23ccmp[p]_cplx_R -> PhoE_23ccmp[e]_cplx_R. 23CCMPtex_PhoE[e]_F, no gene assigned.
- OmpF_23ccmp[e]_cplx -> OmpF_23ccmp[p]_cplx. 23CCMPtex_OmpF[e]_B, no gene assigned.
- OmpF_23ccmp[p]_cplx_R -> OmpF_23ccmp[e]_cplx_R. 23CCMPtex_OmpF[e]_F, no gene assigned.
- OmpN_23ccmp[e]_cplx -> OmpN_23ccmp[p]_cplx. 23CCMPtex_OmpN[e]_B, no gene assigned.
- OmpN_23ccmp[p]_cplx_R -> OmpN_23ccmp[e]_cplx_R. 23CCMPtex_OmpN[e]_F, no gene assigned.
- OmpC_23ccmp[e]_cplx -> OmpC_23ccmp[p]_cplx. 23CCMPtex_OmpC[e]_B, no gene assigned.
- OmpC_23ccmp[p]_cplx_R -> OmpC_23ccmp[e]_cplx_R. 23CCMPtex_OmpC[e]_F, no gene assigned.
- PhoE_23cgmp[e]_cplx -> PhoE_23cgmp[p]_cplx. 23CGMPtex_PhoE[e]_B, no gene assigned.
- PhoE_23cgmp[p]_cplx_R -> PhoE_23cgmp[e]_cplx_R. 23CGMPtex_PhoE[e]_F, no gene assigned.
- OmpF_23cgmp[e]_cplx -> OmpF_23cgmp[p]_cplx. 23CGMPtex_OmpF[e]_B, no gene assigned.
- OmpF_23cgmp[p]_cplx_R -> OmpF_23cgmp[e]_cplx_R. 23CGMPtex_OmpF[e]_F, no gene assigned.
- OmpN_23cgmp[e]_cplx -> OmpN_23cgmp[p]_cplx. 23CGMPtex_OmpN[e]_B, no gene assigned.
- OmpN_23cgmp[p]_cplx_R -> OmpN_23cgmp[e]_cplx_R. 23CGMPtex_OmpN[e]_F, no gene assigned.
- OmpC_23cgmp[e]_cplx -> OmpC_23cgmp[p]_cplx. 23CGMPtex_OmpC[e]_B, no gene assigned.
- OmpC_23cgmp[p]_cplx_R -> OmpC_23cgmp[e]_cplx_R. 23CGMPtex_OmpC[e]_F, no gene assigned.
- PhoE_23cump[e]_cplx -> PhoE_23cump[p]_cplx. 23CUMPtex_PhoE[e]_B, no gene assigned.
- PhoE_23cump[p]_cplx_R -> PhoE_23cump[e]_cplx_R. 23CUMPtex_PhoE[e]_F, no gene assigned.
- OmpF_23cump[e]_cplx -> OmpF_23cump[p]_cplx. 23CUMPtex_OmpF[e]_B, no gene assigned.
- OmpF_23cump[p]_cplx_R -> OmpF_23cump[e]_cplx_R. 23CUMPtex_OmpF[e]_F, no gene assigned.
- OmpN_23cump[e]_cplx -> OmpN_23cump[p]_cplx. 23CUMPtex_OmpN[e]_B, no gene assigned.
- OmpN_23cump[p]_cplx_R -> OmpN_23cump[e]_cplx_R. 23CUMPtex_OmpN[e]_F, no gene assigned.
- OmpC_23cump[e]_cplx -> OmpC_23cump[p]_cplx. 23CUMPtex_OmpC[e]_B, no gene assigned.
- OmpC_23cump[p]_cplx_R -> OmpC_23cump[e]_cplx_R. 23CUMPtex_OmpC[e]_F, no gene assigned.
- PhoE_23dappa[e]_cplx -> PhoE_23dappa[p]_cplx. 23DAPPAtex_PhoE[e]_B, no gene assigned.
- PhoE_23dappa[p]_cplx_R -> PhoE_23dappa[e]_cplx_R. 23DAPPAtex_PhoE[e]_F, no gene assigned.
- OmpF_23dappa[e]_cplx -> OmpF_23dappa[p]_cplx. 23DAPPAtex_OmpF[e]_B, no gene assigned.
- OmpF_23dappa[p]_cplx_R -> OmpF_23dappa[e]_cplx_R. 23DAPPAtex_OmpF[e]_F, no gene assigned.
- OmpN_23dappa[e]_cplx -> OmpN_23dappa[p]_cplx. 23DAPPAtex_OmpN[e]_B, no gene assigned.
- OmpN_23dappa[p]_cplx_R -> OmpN_23dappa[e]_cplx_R. 23DAPPAtex_OmpN[e]_F, no gene assigned.
- OmpC_23dappa[e]_cplx -> OmpC_23dappa[p]_cplx. 23DAPPAtex_OmpC[e]_B, no gene assigned.
- OmpC_23dappa[p]_cplx_R -> OmpC_23dappa[e]_cplx_R. 23DAPPAtex_OmpC[e]_F, no gene assigned.
- CpdB_23cump[p]_cplx -> CpdB_3ump[p]_cplx. 23PDE2pp_CpdB[p]_B, no gene assigned.
- CpdB_23ccmp[p]_cplx -> CpdB_3cmp[p]_cplx. 23PDE4pp_CpdB[p]_B, no gene assigned.
- CpdB_23camp[p]_cplx -> CpdB_3amp[p]_cplx. 23PDE7pp_CpdB[p]_B, no gene assigned.
- CpdB_23cgmp[p]_cplx -> CpdB_3gmp[p]_cplx. 23PDE9pp_CpdB[p]_B, no gene assigned.
- PhoE_26dap-M[e]_cplx -> PhoE_26dap-M[p]_cplx. 26DAHtex_PhoE[e]_B, no gene assigned.
- PhoE_26dap-M[p]_cplx_R -> PhoE_26dap-M[e]_cplx_R. 26DAHtex_PhoE[e]_F, no gene assigned.
- OmpF_26dap-M[e]_cplx -> OmpF_26dap-M[p]_cplx. 26DAHtex_OmpF[e]_B, no gene assigned.
- OmpF_26dap-M[p]_cplx_R -> OmpF_26dap-M[e]_cplx_R. 26DAHtex_OmpF[e]_F, no gene assigned.
- OmpN_26dap-M[e]_cplx -> OmpN_26dap-M[p]_cplx. 26DAHtex_OmpN[e]_B, no gene assigned.
- OmpN_26dap-M[p]_cplx_R -> OmpN_26dap-M[e]_cplx_R. 26DAHtex_OmpN[e]_F, no gene assigned.
- OmpC_26dap-M[e]_cplx -> OmpC_26dap-M[p]_cplx. 26DAHtex_OmpC[e]_B, no gene assigned.
- OmpC_26dap-M[p]_cplx_R -> OmpC_26dap-M[e]_cplx_R. 26DAHtex_OmpC[e]_F, no gene assigned.
- YgeD_2ddecg3p[p]_cplx -> YgeD_2ddecg3p_cplx. 2AGPA120tipp_YgeD[p]_B, no gene assigned.
- YgeD_2tdecg3p[p]_cplx -> YgeD_2tdecg3p_cplx. 2AGPA140tipp_YgeD[p]_B, no gene assigned.
- YgeD_2tdec7eg3p[p]_cplx -> YgeD_2tdec7eg3p_cplx. 2AGPA141tipp_YgeD[p]_B, no gene assigned.
- YgeD_2hdecg3p[p]_cplx -> YgeD_2hdecg3p_cplx. 2AGPA160tipp_YgeD[p]_B, no gene assigned.
- YgeD_2hdec9eg3p[p]_cplx -> YgeD_2hdec9eg3p_cplx. 2AGPA161tipp_YgeD[p]_B, no gene assigned.
- YgeD_2odecg3p[p]_cplx -> YgeD_2odecg3p_cplx. 2AGPA180tipp_YgeD[p]_B, no gene assigned.
- YgeD_2odec11eg3p[p]_cplx -> YgeD_2odec11eg3p_cplx. 2AGPA181tipp_YgeD[p]_B, no gene assigned.
- YgeD_2agpe120[p]_cplx -> YgeD_2agpe120_cplx. 2AGPE120tipp_YgeD[p]_B, no gene assigned.
- YgeD_2agpe140[p]_cplx -> YgeD_2agpe140_cplx. 2AGPE140tipp_YgeD[p]_B, no gene assigned.
- YgeD_2agpe141[p]_cplx -> YgeD_2agpe141_cplx. 2AGPE141tipp_YgeD[p]_B, no gene assigned.
- YgeD_2agpe160[p]_cplx -> YgeD_2agpe160_cplx. 2AGPE160tipp_YgeD[p]_B, no gene assigned.
- YgeD_2agpe161[p]_cplx -> YgeD_2agpe161_cplx. 2AGPE161tipp_YgeD[p]_B, no gene assigned.
- YgeD_2agpe180[p]_cplx -> YgeD_2agpe180_cplx. 2AGPE180tipp_YgeD[p]_B, no gene assigned.
- YgeD_2agpe181[p]_cplx -> YgeD_2agpe181_cplx. 2AGPE181tipp_YgeD[p]_B, no gene assigned.
- YgeD_2agpg120[p]_cplx -> YgeD_2agpg120_cplx. 2AGPG120tipp_YgeD[p]_B, no gene assigned.
- YgeD_2agpg140[p]_cplx -> YgeD_2agpg140_cplx. 2AGPG140tipp_YgeD[p]_B, no gene assigned.
- YgeD_2agpg141[p]_cplx -> YgeD_2agpg141_cplx. 2AGPG141tipp_YgeD[p]_B, no gene assigned.
- YgeD_2agpg160[p]_cplx -> YgeD_2agpg160_cplx. 2AGPG160tipp_YgeD[p]_B, no gene assigned.
- YgeD_2agpg161[p]_cplx -> YgeD_2agpg161_cplx. 2AGPG161tipp_YgeD[p]_B, no gene assigned.
- YgeD_2agpg180[p]_cplx -> YgeD_2agpg180_cplx. 2AGPG180tipp_YgeD[p]_B, no gene assigned.
- YgeD_2agpg181[p]_cplx -> YgeD_2agpg181_cplx. 2AGPG181tipp_YgeD[p]_B, no gene assigned.
- PhoE_34dhpac[e]_cplx -> PhoE_34dhpac[p]_cplx. 34dhpactex_PhoE[e]_B, no gene assigned.
- PhoE_34dhpac[p]_cplx_R -> PhoE_34dhpac[e]_cplx_R. 34dhpactex_PhoE[e]_F, no gene assigned.
- OmpF_34dhpac[e]_cplx -> OmpF_34dhpac[p]_cplx. 34dhpactex_OmpF[e]_B, no gene assigned.
- OmpF_34dhpac[p]_cplx_R -> OmpF_34dhpac[e]_cplx_R. 34dhpactex_OmpF[e]_F, no gene assigned.
- OmpN_34dhpac[e]_cplx -> OmpN_34dhpac[p]_cplx. 34dhpactex_OmpN[e]_B, no gene assigned.
- OmpN_34dhpac[p]_cplx_R -> OmpN_34dhpac[e]_cplx_R. 34dhpactex_OmpN[e]_F, no gene assigned.
- OmpC_34dhpac[e]_cplx -> OmpC_34dhpac[p]_cplx. 34dhpactex_OmpC[e]_B, no gene assigned.
- OmpC_34dhpac[p]_cplx_R -> OmpC_34dhpac[e]_cplx_R. 34dhpactex_OmpC[e]_F, no gene assigned.
- PhoE_3amp[e]_cplx -> PhoE_3amp[p]_cplx. 3AMPtex_PhoE[e]_B, no gene assigned.
- PhoE_3amp[p]_cplx_R -> PhoE_3amp[e]_cplx_R. 3AMPtex_PhoE[e]_F, no gene assigned.
- OmpF_3amp[e]_cplx -> OmpF_3amp[p]_cplx. 3AMPtex_OmpF[e]_B, no gene assigned.
- OmpF_3amp[p]_cplx_R -> OmpF_3amp[e]_cplx_R. 3AMPtex_OmpF[e]_F, no gene assigned.
- OmpN_3amp[e]_cplx -> OmpN_3amp[p]_cplx. 3AMPtex_OmpN[e]_B, no gene assigned.
- OmpN_3amp[p]_cplx_R -> OmpN_3amp[e]_cplx_R. 3AMPtex_OmpN[e]_F, no gene assigned.
- OmpC_3amp[e]_cplx -> OmpC_3amp[p]_cplx. 3AMPtex_OmpC[e]_B, no gene assigned.
- OmpC_3amp[p]_cplx_R -> OmpC_3amp[e]_cplx_R. 3AMPtex_OmpC[e]_F, no gene assigned.
- PhoE_3cmp[e]_cplx -> PhoE_3cmp[p]_cplx. 3CMPtex_PhoE[e]_B, no gene assigned.
- PhoE_3cmp[p]_cplx_R -> PhoE_3cmp[e]_cplx_R. 3CMPtex_PhoE[e]_F, no gene assigned.
- OmpF_3cmp[e]_cplx -> OmpF_3cmp[p]_cplx. 3CMPtex_OmpF[e]_B, no gene assigned.
- OmpF_3cmp[p]_cplx_R -> OmpF_3cmp[e]_cplx_R. 3CMPtex_OmpF[e]_F, no gene assigned.
- OmpN_3cmp[e]_cplx -> OmpN_3cmp[p]_cplx. 3CMPtex_OmpN[e]_B, no gene assigned.
- OmpN_3cmp[p]_cplx_R -> OmpN_3cmp[e]_cplx_R. 3CMPtex_OmpN[e]_F, no gene assigned.
- OmpC_3cmp[e]_cplx -> OmpC_3cmp[p]_cplx. 3CMPtex_OmpC[e]_B, no gene assigned.
- OmpC_3cmp[p]_cplx_R -> OmpC_3cmp[e]_cplx_R. 3CMPtex_OmpC[e]_F, no gene assigned.
- PhoE_3gmp[e]_cplx -> PhoE_3gmp[p]_cplx. 3GMPtex_PhoE[e]_B, no gene assigned.
- PhoE_3gmp[p]_cplx_R -> PhoE_3gmp[e]_cplx_R. 3GMPtex_PhoE[e]_F, no gene assigned.
- OmpN_3gmp[e]_cplx -> OmpN_3gmp[p]_cplx. 3GMPtex_OmpN[e]_B, no gene assigned.
- OmpN_3gmp[p]_cplx_R -> OmpN_3gmp[e]_cplx_R. 3GMPtex_OmpN[e]_F, no gene assigned.
- OmpC_3gmp[e]_cplx -> OmpC_3gmp[p]_cplx. 3GMPtex_OmpC[e]_B, no gene assigned.
- OmpC_3gmp[p]_cplx_R -> OmpC_3gmp[e]_cplx_R. 3GMPtex_OmpC[e]_F, no gene assigned.
- OmpF_3gmp[e]_cplx -> OmpF_3gmp[p]_cplx. 3GMPtex_OmpF[e]_B, no gene assigned.
- OmpF_3gmp[p]_cplx_R -> OmpF_3gmp[e]_cplx_R. 3GMPtex_OmpF[e]_F, no gene assigned.
- CpdB_3ump[p]_cplx_2 -> CpdB_uri[p]_cplx. 3NTD2pp_CpdB[p]_B, no gene assigned.
- CpdB_3cmp[p]_cplx_2 -> CpdB_cytd[p]_cplx. 3NTD4pp_CpdB[p]_B, no gene assigned.
- CpdB_3amp[p]_cplx_2 -> CpdB_adn[p]_cplx. 3NTD7pp_CpdB[p]_B, no gene assigned.
- CpdB_3gmp[p]_cplx_2 -> CpdB_gsn[p]_cplx. 3NTD9pp_CpdB[p]_B, no gene assigned.
- MppA_mono + OppB_mono + OppC_mono + OppD_mono + OppF_mono -> MppA_OppB_OppC_OppD_OppF_cplx. MppA_OppB_OppC_OppD_OppF_cplx_FORM, no gene assigned.
- MppA_OppB_OppC_OppD_OppF_LalaDgluMdap[p]_cplx -> MppA_OppB_OppC_OppD_OppF_LalaDgluMdap_cplx. 3PEPTabcpp_MppA_OppB_OppC_OppD_OppF[p]_B, no gene assigned.
- PhoE_LalaDgluMdap[e]_cplx -> PhoE_LalaDgluMdap[p]_cplx. 3PEPTtex_PhoE[e]_B, no gene assigned.
- PhoE_LalaDgluMdap[p]_cplx_R -> PhoE_LalaDgluMdap[e]_cplx_R. 3PEPTtex_PhoE[e]_F, no gene assigned.
- OmpF_LalaDgluMdap[e]_cplx -> OmpF_LalaDgluMdap[p]_cplx. 3PEPTtex_OmpF[e]_B, no gene assigned.
- OmpF_LalaDgluMdap[p]_cplx_R -> OmpF_LalaDgluMdap[e]_cplx_R. 3PEPTtex_OmpF[e]_F, no gene assigned.
- OmpN_LalaDgluMdap[e]_cplx -> OmpN_LalaDgluMdap[p]_cplx. 3PEPTtex_OmpN[e]_B, no gene assigned.
- OmpN_LalaDgluMdap[p]_cplx_R -> OmpN_LalaDgluMdap[e]_cplx_R. 3PEPTtex_OmpN[e]_F, no gene assigned.
- OmpC_LalaDgluMdap[e]_cplx -> OmpC_LalaDgluMdap[p]_cplx. 3PEPTtex_OmpC[e]_B, no gene assigned.
- OmpC_LalaDgluMdap[p]_cplx_R -> OmpC_LalaDgluMdap[e]_cplx_R. 3PEPTtex_OmpC[e]_F, no gene assigned.
- PhoE_3ump[e]_cplx -> PhoE_3ump[p]_cplx. 3UMPtex_PhoE[e]_B, no gene assigned.
- PhoE_3ump[p]_cplx_R -> PhoE_3ump[e]_cplx_R. 3UMPtex_PhoE[e]_F, no gene assigned.
- OmpF_3ump[e]_cplx -> OmpF_3ump[p]_cplx. 3UMPtex_OmpF[e]_B, no gene assigned.
- OmpF_3ump[p]_cplx_R -> OmpF_3ump[e]_cplx_R. 3UMPtex_OmpF[e]_F, no gene assigned.
- OmpN_3ump[e]_cplx -> OmpN_3ump[p]_cplx. 3UMPtex_OmpN[e]_B, no gene assigned.
- OmpN_3ump[p]_cplx_R -> OmpN_3ump[e]_cplx_R. 3UMPtex_OmpN[e]_F, no gene assigned.
- OmpC_3ump[e]_cplx -> OmpC_3ump[p]_cplx. 3UMPtex_OmpC[e]_B, no gene assigned.
- OmpC_3ump[p]_cplx_R -> OmpC_3ump[e]_cplx_R. 3UMPtex_OmpC[e]_F, no gene assigned.
- TynA_dopa[p]_cplx -> TynA_34dhpac[p]_cplx. 42A12BOOXpp_TynA[p]_B, no gene assigned.
- PhoE_4hoxpacd[e]_cplx -> PhoE_4hoxpacd[p]_cplx. 4HOXPACDtex_PhoE[e]_B, no gene assigned.
- PhoE_4hoxpacd[p]_cplx_R -> PhoE_4hoxpacd[e]_cplx_R. 4HOXPACDtex_PhoE[e]_F, no gene assigned.
- OmpF_4hoxpacd[e]_cplx -> OmpF_4hoxpacd[p]_cplx. 4HOXPACDtex_OmpF[e]_B, no gene assigned.
- OmpF_4hoxpacd[p]_cplx_R -> OmpF_4hoxpacd[e]_cplx_R. 4HOXPACDtex_OmpF[e]_F, no gene assigned.
- OmpN_4hoxpacd[e]_cplx -> OmpN_4hoxpacd[p]_cplx. 4HOXPACDtex_OmpN[e]_B, no gene assigned.
- OmpN_4hoxpacd[p]_cplx_R -> OmpN_4hoxpacd[e]_cplx_R. 4HOXPACDtex_OmpN[e]_F, no gene assigned.
- OmpC_4hoxpacd[e]_cplx -> OmpC_4hoxpacd[p]_cplx. 4HOXPACDtex_OmpC[e]_B, no gene assigned.
- OmpC_4hoxpacd[p]_cplx_R -> OmpC_4hoxpacd[e]_cplx_R. 4HOXPACDtex_OmpC[e]_F, no gene assigned.
- OppA_OppB_OppC_OppD_OppF_LalaDgluMdapDala[p]_cplx -> OppA_OppB_OppC_OppD_OppF_LalaDgluMdapDala_cplx. 4PEPTabcpp_OppA_OppB_OppC_OppD_OppF[p]_B, no gene assigned.
- PhoE_LalaDgluMdapDala[e]_cplx -> PhoE_LalaDgluMdapDala[p]_cplx. 4PEPTtex_PhoE[e]_B, no gene assigned.
- PhoE_LalaDgluMdapDala[p]_cplx_R -> PhoE_LalaDgluMdapDala[e]_cplx_R. 4PEPTtex_PhoE[e]_F, no gene assigned.
- OmpF_LalaDgluMdapDala[e]_cplx -> OmpF_LalaDgluMdapDala[p]_cplx. 4PEPTtex_OmpF[e]_B, no gene assigned.
- OmpF_LalaDgluMdapDala[p]_cplx_R -> OmpF_LalaDgluMdapDala[e]_cplx_R. 4PEPTtex_OmpF[e]_F, no gene assigned.
- OmpN_LalaDgluMdapDala[e]_cplx -> OmpN_LalaDgluMdapDala[p]_cplx. 4PEPTtex_OmpN[e]_B, no gene assigned.
- OmpN_LalaDgluMdapDala[p]_cplx_R -> OmpN_LalaDgluMdapDala[e]_cplx_R. 4PEPTtex_OmpN[e]_F, no gene assigned.
- OmpC_LalaDgluMdapDala[e]_cplx -> OmpC_LalaDgluMdapDala[p]_cplx. 4PEPTtex_OmpC[e]_B, no gene assigned.
- OmpC_LalaDgluMdapDala[p]_cplx_R -> OmpC_LalaDgluMdapDala[e]_cplx_R. 4PEPTtex_OmpC[e]_F, no gene assigned.
- IdnT_5dglcn[p]_cplx -> IdnT_5dglcn_cplx. 5DGLCNt2rpp_IdnT[p]_B, no gene assigned.
- IdnT_5dglcn_cplx_R -> IdnT_5dglcn[p]_cplx_R. 5DGLCNt2rpp_IdnT[p]_F, no gene assigned.
- PhoE_5dglcn[e]_cplx -> PhoE_5dglcn[p]_cplx. 5DGLCNtex_PhoE[e]_B, no gene assigned.
- PhoE_5dglcn[p]_cplx_R -> PhoE_5dglcn[e]_cplx_R. 5DGLCNtex_PhoE[e]_F, no gene assigned.
- OmpN_5dglcn[e]_cplx -> OmpN_5dglcn[p]_cplx. 5DGLCNtex_OmpN[e]_B, no gene assigned.
- OmpN_5dglcn[p]_cplx_R -> OmpN_5dglcn[e]_cplx_R. 5DGLCNtex_OmpN[e]_F, no gene assigned.
- OmpF_5dglcn[e]_cplx -> OmpF_5dglcn[p]_cplx. 5DGLCNtex_OmpF[e]_B, no gene assigned.
- OmpF_5dglcn[p]_cplx_R -> OmpF_5dglcn[e]_cplx_R. 5DGLCNtex_OmpF[e]_F, no gene assigned.
- OmpC_5dglcn[e]_cplx -> OmpC_5dglcn[p]_cplx. 5DGLCNtex_OmpC[e]_B, no gene assigned.
- OmpC_5dglcn[p]_cplx_R -> OmpC_5dglcn[e]_cplx_R. 5DGLCNtex_OmpC[e]_F, no gene assigned.
- MalS_14glucan[p]_cplx -> MalS_malthx[p]_cplx. AAMYLpp_MalS[p]_B, no gene assigned.
- GabP_4abut[p]_cplx -> GabP_4abut_cplx. ABUTt2pp_GabP[p]_B, no gene assigned.
- PhoE_4abut[e]_cplx -> PhoE_4abut[p]_cplx. ABUTtex_PhoE[e]_B, no gene assigned.
- PhoE_4abut[p]_cplx_R -> PhoE_4abut[e]_cplx_R. ABUTtex_PhoE[e]_F, no gene assigned.
- OmpF_4abut[e]_cplx -> OmpF_4abut[p]_cplx. ABUTtex_OmpF[e]_B, no gene assigned.
- OmpF_4abut[p]_cplx_R -> OmpF_4abut[e]_cplx_R. ABUTtex_OmpF[e]_F, no gene assigned.
- OmpN_4abut[e]_cplx -> OmpN_4abut[p]_cplx. ABUTtex_OmpN[e]_B, no gene assigned.
- OmpN_4abut[p]_cplx_R -> OmpN_4abut[e]_cplx_R. ABUTtex_OmpN[e]_F, no gene assigned.
- OmpC_4abut[e]_cplx -> OmpC_4abut[p]_cplx. ABUTtex_OmpC[e]_B, no gene assigned.
- OmpC_4abut[p]_cplx_R -> OmpC_4abut[e]_cplx_R. ABUTtex_OmpC[e]_F, no gene assigned.
- AtoE_acac[p]_cplx -> AtoE_acac_cplx. ACACt2pp_AtoE[p]_B, no gene assigned.
- AtoE_acac_cplx_R -> AtoE_acac[p]_cplx_R. ACACt2pp_AtoE[p]_F, no gene assigned.
- PhoE_acac[e]_cplx -> PhoE_acac[p]_cplx. ACACtex_PhoE[e]_B, no gene assigned.
- PhoE_acac[p]_cplx_R -> PhoE_acac[e]_cplx_R. ACACtex_PhoE[e]_F, no gene assigned.
- OmpF_acac[e]_cplx -> OmpF_acac[p]_cplx. ACACtex_OmpF[e]_B, no gene assigned.
- OmpF_acac[p]_cplx_R -> OmpF_acac[e]_cplx_R. ACACtex_OmpF[e]_F, no gene assigned.
- OmpN_acac[e]_cplx -> OmpN_acac[p]_cplx. ACACtex_OmpN[e]_B, no gene assigned.
- OmpN_acac[p]_cplx_R -> OmpN_acac[e]_cplx_R. ACACtex_OmpN[e]_F, no gene assigned.
- OmpC_acac[e]_cplx -> OmpC_acac[p]_cplx. ACACtex_OmpC[e]_B, no gene assigned.
- OmpC_acac[p]_cplx_R -> OmpC_acac[e]_cplx_R. ACACtex_OmpC[e]_F, no gene assigned.
- PhoE_acald[e]_cplx -> PhoE_acald[p]_cplx. ACALDtex_PhoE[e]_B, no gene assigned.
- PhoE_acald[p]_cplx_R -> PhoE_acald[e]_cplx_R. ACALDtex_PhoE[e]_F, no gene assigned.
- OmpF_acald[e]_cplx -> OmpF_acald[p]_cplx. ACALDtex_OmpF[e]_B, no gene assigned.
- OmpF_acald[p]_cplx_R -> OmpF_acald[e]_cplx_R. ACALDtex_OmpF[e]_F, no gene assigned.
- OmpN_acald[e]_cplx -> OmpN_acald[p]_cplx. ACALDtex_OmpN[e]_B, no gene assigned.
- OmpN_acald[p]_cplx_R -> OmpN_acald[e]_cplx_R. ACALDtex_OmpN[e]_F, no gene assigned.
- OmpC_acald[e]_cplx -> OmpC_acald[p]_cplx. ACALDtex_OmpC[e]_B, no gene assigned.
- OmpC_acald[p]_cplx_R -> OmpC_acald[e]_cplx_R. ACALDtex_OmpC[e]_F, no gene assigned.
- PhoE_acgal1p[e]_cplx -> PhoE_acgal1p[p]_cplx. ACGAL1Ptex_PhoE[e]_B, no gene assigned.
- PhoE_acgal1p[p]_cplx_R -> PhoE_acgal1p[e]_cplx_R. ACGAL1Ptex_PhoE[e]_F, no gene assigned.
- OmpF_acgal1p[e]_cplx -> OmpF_acgal1p[p]_cplx. ACGAL1Ptex_OmpF[e]_B, no gene assigned.
- OmpF_acgal1p[p]_cplx_R -> OmpF_acgal1p[e]_cplx_R. ACGAL1Ptex_OmpF[e]_F, no gene assigned.
- OmpN_acgal1p[e]_cplx -> OmpN_acgal1p[p]_cplx. ACGAL1Ptex_OmpN[e]_B, no gene assigned.
- OmpN_acgal1p[p]_cplx_R -> OmpN_acgal1p[e]_cplx_R. ACGAL1Ptex_OmpN[e]_F, no gene assigned.
- OmpC_acgal1p[e]_cplx -> OmpC_acgal1p[p]_cplx. ACGAL1Ptex_OmpC[e]_B, no gene assigned.
- OmpC_acgal1p[p]_cplx_R -> OmpC_acgal1p[e]_cplx_R. ACGAL1Ptex_OmpC[e]_F, no gene assigned.
- PhoE_acgal[e]_cplx -> PhoE_acgal[p]_cplx. ACGALtex_PhoE[e]_B, no gene assigned.
- PhoE_acgal[p]_cplx_R -> PhoE_acgal[e]_cplx_R. ACGALtex_PhoE[e]_F, no gene assigned.
- OmpF_acgal[e]_cplx -> OmpF_acgal[p]_cplx. ACGALtex_OmpF[e]_B, no gene assigned.
- OmpF_acgal[p]_cplx_R -> OmpF_acgal[e]_cplx_R. ACGALtex_OmpF[e]_F, no gene assigned.
- OmpN_acgal[e]_cplx -> OmpN_acgal[p]_cplx. ACGALtex_OmpN[e]_B, no gene assigned.
- OmpN_acgal[p]_cplx_R -> OmpN_acgal[e]_cplx_R. ACGALtex_OmpN[e]_F, no gene assigned.
- OmpC_acgal[e]_cplx -> OmpC_acgal[p]_cplx. ACGALtex_OmpC[e]_B, no gene assigned.
- OmpC_acgal[p]_cplx_R -> OmpC_acgal[e]_cplx_R. ACGALtex_OmpC[e]_F, no gene assigned.
- PhoE_acgam1p[e]_cplx -> PhoE_acgam1p[p]_cplx. ACGAM1Ptex_PhoE[e]_B, no gene assigned.
- PhoE_acgam1p[p]_cplx_R -> PhoE_acgam1p[e]_cplx_R. ACGAM1Ptex_PhoE[e]_F, no gene assigned.
- OmpF_acgam1p[e]_cplx -> OmpF_acgam1p[p]_cplx. ACGAM1Ptex_OmpF[e]_B, no gene assigned.
- OmpF_acgam1p[p]_cplx_R -> OmpF_acgam1p[e]_cplx_R. ACGAM1Ptex_OmpF[e]_F, no gene assigned.
- OmpN_acgam1p[e]_cplx -> OmpN_acgam1p[p]_cplx. ACGAM1Ptex_OmpN[e]_B, no gene assigned.
- OmpN_acgam1p[p]_cplx_R -> OmpN_acgam1p[e]_cplx_R. ACGAM1Ptex_OmpN[e]_F, no gene assigned.
- OmpC_acgam1p[e]_cplx -> OmpC_acgam1p[p]_cplx. ACGAM1Ptex_OmpC[e]_B, no gene assigned.
- OmpC_acgam1p[p]_cplx_R -> OmpC_acgam1p[e]_cplx_R. ACGAM1Ptex_OmpC[e]_F, no gene assigned.
- Crr_PtsG_PtsH_PtsI_acgam[p]_cplx -> Crr_PtsG_PtsH_PtsI_acgam6p_cplx. ACGAptspp_Crr_PtsG_PtsH_PtsI[p]_B, no gene assigned.
- NagE_mono + PtsH_mono + PtsI_mono -> NagE_PtsH_PtsI_cplx. NagE_PtsH_PtsI_cplx_FORM, no gene assigned.
- NagE_PtsH_PtsI_acgam[p]_cplx -> NagE_PtsH_PtsI_acgam6p_cplx. ACGAptspp_NagE_PtsH_PtsI[p]_B, no gene assigned.
- PhoE_acgam[e]_cplx -> PhoE_acgam[p]_cplx. ACGAtex_PhoE[e]_B, no gene assigned.
- PhoE_acgam[p]_cplx_R -> PhoE_acgam[e]_cplx_R. ACGAtex_PhoE[e]_F, no gene assigned.
- OmpF_acgam[e]_cplx -> OmpF_acgam[p]_cplx. ACGAtex_OmpF[e]_B, no gene assigned.
- OmpF_acgam[p]_cplx_R -> OmpF_acgam[e]_cplx_R. ACGAtex_OmpF[e]_F, no gene assigned.
- OmpN_acgam[e]_cplx -> OmpN_acgam[p]_cplx. ACGAtex_OmpN[e]_B, no gene assigned.
- OmpN_acgam[p]_cplx_R -> OmpN_acgam[e]_cplx_R. ACGAtex_OmpN[e]_F, no gene assigned.
- OmpC_acgam[e]_cplx -> OmpC_acgam[p]_cplx. ACGAtex_OmpC[e]_B, no gene assigned.
- OmpC_acgam[p]_cplx_R -> OmpC_acgam[e]_cplx_R. ACGAtex_OmpC[e]_F, no gene assigned.
- IlvH_mono + IlvI_mono -> IlvI_IlvH_cplx. IlvI_IlvH_cplx_FORM, no gene assigned.
- IlvB_mono + IlvN_mono -> IlvN_IlvB_cplx. IlvN_IlvB_cplx_FORM, no gene assigned.
- ManX_ManY_ManZ_PtsH_PtsI_acmana[p]_cplx -> ManX_ManY_ManZ_PtsH_PtsI_acmanap_cplx. ACMANAptspp_ManX_ManY_ManZ_PtsH_PtsI[p]_B, no gene assigned.
- OmpC_acmana[e]_cplx -> OmpC_acmana[p]_cplx. ACMANAtex_OmpC[e]_B, no gene assigned.
- OmpC_acmana[p]_cplx_R -> OmpC_acmana[e]_cplx_R. ACMANAtex_OmpC[e]_F, no gene assigned.
- PhoE_acmana[e]_cplx -> PhoE_acmana[p]_cplx. ACMANAtex_PhoE[e]_B, no gene assigned.
- PhoE_acmana[p]_cplx_R -> PhoE_acmana[e]_cplx_R. ACMANAtex_PhoE[e]_F, no gene assigned.
- OmpF_acmana[e]_cplx -> OmpF_acmana[p]_cplx. ACMANAtex_OmpF[e]_B, no gene assigned.
- OmpF_acmana[p]_cplx_R -> OmpF_acmana[e]_cplx_R. ACMANAtex_OmpF[e]_F, no gene assigned.
- OmpN_acmana[e]_cplx -> OmpN_acmana[p]_cplx. ACMANAtex_OmpN[e]_B, no gene assigned.
- OmpN_acmana[p]_cplx_R -> OmpN_acmana[e]_cplx_R. ACMANAtex_OmpN[e]_F, no gene assigned.
- Crr_MurP_PtsH_PtsI_acmum[p]_cplx -> Crr_MurP_PtsH_PtsI_acmum6p_cplx. ACMUMptspp_Crr_MurP_PtsH_PtsI[p]_B, no gene assigned.
- PhoE_acmum[e]_cplx -> PhoE_acmum[p]_cplx. ACMUMtex_PhoE[e]_B, no gene assigned.
- OmpF_acmum[e]_cplx -> OmpF_acmum[p]_cplx. ACMUMtex_OmpF[e]_B, no gene assigned.
- OmpN_acmum[e]_cplx -> OmpN_acmum[p]_cplx. ACMUMtex_OmpN[e]_B, no gene assigned.
- OmpC_acmum[e]_cplx -> OmpC_acmum[p]_cplx. ACMUMtex_OmpC[e]_B, no gene assigned.
- NanT_acnam[p]_cplx -> NanT_acnam_cplx. ACNAMt2pp_NanT[p]_B, no gene assigned.
- YjhA_acnam[e]_cplx -> YjhA_acnam[p]_cplx. ACNAMtex_YjhA[e]_B, no gene assigned.
- YjhA_acnam[p]_cplx_R -> YjhA_acnam[e]_cplx_R. ACNAMtex_YjhA[e]_F, no gene assigned.
- OmpF_acnam[e]_cplx -> OmpF_acnam[p]_cplx. ACNAMtex_OmpF[e]_B, no gene assigned.
- OmpF_acnam[p]_cplx_R -> OmpF_acnam[e]_cplx_R. ACNAMtex_OmpF[e]_F, no gene assigned.
- OmpC_acnam[e]_cplx -> OmpC_acnam[p]_cplx. ACNAMtex_OmpC[e]_B, no gene assigned.
- OmpC_acnam[p]_cplx_R -> OmpC_acnam[e]_cplx_R. ACNAMtex_OmpC[e]_F, no gene assigned.
- PhoE_acser[e]_cplx -> PhoE_acser[p]_cplx. ACSERtex_PhoE[e]_B, no gene assigned.
- PhoE_acser[p]_cplx_R -> PhoE_acser[e]_cplx_R. ACSERtex_PhoE[e]_F, no gene assigned.
- OmpF_acser[e]_cplx -> OmpF_acser[p]_cplx. ACSERtex_OmpF[e]_B, no gene assigned.
- OmpF_acser[p]_cplx_R -> OmpF_acser[e]_cplx_R. ACSERtex_OmpF[e]_F, no gene assigned.
- OmpN_acser[e]_cplx -> OmpN_acser[p]_cplx. ACSERtex_OmpN[e]_B, no gene assigned.
- OmpN_acser[p]_cplx_R -> OmpN_acser[e]_cplx_R. ACSERtex_OmpN[e]_F, no gene assigned.
- OmpC_acser[e]_cplx -> OmpC_acser[p]_cplx. ACSERtex_OmpC[e]_B, no gene assigned.
- OmpC_acser[p]_cplx_R -> OmpC_acser[e]_cplx_R. ACSERtex_OmpC[e]_F, no gene assigned.
- YfiK_mono_inact -> YfiK_mono + DM_YfiK_mono_ProtM_min_slack + DM_YfiK_mono_ProtM_max_slack. YfiK_DREC, no gene assigned.
- YfiK_mono + DM_YfiK_mono_ProtM_min_slack + 100000 DM_YfiK_mono_ProtM_max_slack ->. DM_YfiK_mono, no gene assigned.
- EamA_mono_inact -> EamA_mono + DM_EamA_mono_ProtM_min_slack + DM_EamA_mono_ProtM_max_slack. EamA_DREC, no gene assigned.
- EamA_mono + DM_EamA_mono_ProtM_min_slack + 100000 DM_EamA_mono_ProtM_max_slack ->. DM_EamA_mono, no gene assigned.
- ActP_ac[p]_cplx -> ActP_na1_cplx. ACt4pp_ActP[p]_B, no gene assigned.
- PhoE_ac[e]_cplx -> PhoE_ac[p]_cplx. ACtex_PhoE[e]_B, no gene assigned.
- PhoE_ac[p]_cplx_R -> PhoE_ac[e]_cplx_R. ACtex_PhoE[e]_F, no gene assigned.
- OmpF_ac[e]_cplx -> OmpF_ac[p]_cplx. ACtex_OmpF[e]_B, no gene assigned.
- OmpF_ac[p]_cplx_R -> OmpF_ac[e]_cplx_R. ACtex_OmpF[e]_F, no gene assigned.
- OmpN_ac[e]_cplx -> OmpN_ac[p]_cplx. ACtex_OmpN[e]_B, no gene assigned.
- OmpN_ac[p]_cplx_R -> OmpN_ac[e]_cplx_R. ACtex_OmpN[e]_F, no gene assigned.
- OmpC_ac[e]_cplx -> OmpC_ac[p]_cplx. ACtex_OmpC[e]_B, no gene assigned.
- OmpC_ac[p]_cplx_R -> OmpC_ac[e]_cplx_R. ACtex_OmpC[e]_F, no gene assigned.
- YicE_ade[p]_cplx -> YicE_ade_cplx. ADEt2rpp_YicE[p]_B, no gene assigned.